Transport, Outer Membrane in an organism or community that the file does not name
Subsystem of lane122s000542_bin.1.s (franciscozorrilla/soil_auxo), a genome-scale metabolic model of an organism or community that the file does not name. It holds 10 reactions.
The model file names no subsystems; reactions are grouped by the subsystem or pathway that their identifiers have in BiGG, VMH, KEGG or MetaCyc, so a group may be only a fragment of its pathway.

reaction | equation | compartment | EC | gene rule | PMID
2 5 diketo D gluconate transport via diffusion  extracellular to periplasm | 2,5-diketo-D-gluconate [extracellular space] <-> 2,5-diketo-D-gluconate [periplasm] | several | - | - | -
D amino valeric acid transport via diffusion  extracellular to periplasm | 5-Aminopentanoate [extracellular space] <-> 5-Aminopentanoate [periplasm] | several | - | - | -
L Alaninyltryptophan transport via diffusion  extracellular to periplasm | L alaninyltryptophan [extracellular space] <-> L alaninyltryptophan [periplasm] | several | - | - | -
D lysine transport via diffusion  extracellular to periplasm | D-Lysine [extracellular space] <-> D-Lysine [periplasm] | several | - | - | -
Fe-enterobactin transport via ton system (extracellular) | Fe-enterobactin [extracellular space] + H+ [periplasm] -> Fe-enterobactin [periplasm] + H+ [cytosol] | several | - | - | -
Guanine transport via diffusion (extracellular to periplasm) | Guanine [extracellular space] <-> Guanine [periplasm] | several | - | - | -
Hexadecenoate transport via facilitated irreversible diffusion (extracellular to periplasm) | Hexadecenoate (n-C16:1) [extracellular space] -> Hexadecenoate (n-C16:1) [periplasm] | several | - | - | -
Maltohexaose transport via diffusion (extracellular to periplasm) irreversible | Maltohexaose [extracellular space] -> Maltohexaose [periplasm] | several | - | - | -
Cytosine transport in via diffusion | 5-Methylcytosine [extracellular space] <-> 5-Methylcytosine [periplasm] | several | - | - | -
Salmochelin S4 Fe III transport via ton system extracellular | H+ [periplasm] + Salmochelin-S4-Fe-III [extracellular space] -> H+ [cytosol] + Salmochelin-S4-Fe-III [periplasm] | several | - | - | -